AGORA2 Klebsiella pneumoniae subsp pneumoniae KPNIH1: Reactions with no subsystem
Organism: Klebsiella pneumoniae subsp pneumoniae KPNIH1
1 reaction.

reaction | equation | compartment | EC | gene rule | PMID
bio1 | 0.0030965 10-Formyltetrahydrofolate + 0.0030965 2-Demethylmenaquinone 8 + 0.0030965 5-Methyltetrahydrofolate + 0.0030965 acyl carrier protein + 0.025011 Peptidoglycan polymer (n subunits) + 0.0030965 Adenosylcobalamin + 0.42793 L-alanine + 0.0030965 S-Adenosyl-L-methionine + 0.2467 L-arginine + 0.20083 L-asparagine + 0.20083 L-aspartate + 40.1102 ATP + 0.0030965 calcium(2+) + 0.0030965 Chloride + 0.010648 cardiolipin (tetraoctadecanoyl, n-C18:0) + 0.010648 cardiolipin (14-methyl-hexadecanoyl, anteiso-C17) + 0.010648 cardiolipin (15-methyl-hexadecanoyl, iso-C17) + 0.0030965 CoA + 0.0030965 Co2+ + 0.025011 core oligosaccharide lipid A + 0.084104 CTP + 0.0030965 Cu2+ + 0.076147 L-cysteine + 0.013713 dATP + 0.018326 dCTP + 0.018326 dGTP + DNA replication + 0.02504 dTDP-L-rhamnose + 0.013713 dTTP + 0.0030965 FAD + 0.0030965 Fe2+ + 0.0030965 Fe3+ + 0.21909 L-glutamine + 0.21909 L-glutamate + 0.50987 Glycine + 0.0030965 Reduced glutathione + 0.13541 GTP + 35.5403 H2O + 0.079264 L-histidine + 0.2418 L-isoleucine + 0.0030965 potassium + 0.02504 KDO(2)-lipid IV(A) with laurate + 0.37539 L-leucine + 0.28544 L-lysine + 0.1278 L-methionine + 0.0030965 magnesium + 0.0030965 Mn2+ + 0.0030965 Menaquinone 8 + 0.0030965 NAD+ + 0.0030965 NADP+ + 0.010648 phosphatidylethanolamine (dioctadecanoyl, n-C18:0) + 0.010648 Phosphatidylethanolamine (14-methyl-hexadecanoyl, anteiso-C17) + 0.010648 Phosphatidylethanolamine (15-methyl-hexadecanoyl, iso-C17) + 0.010648 Phosphatidylglycerol (dioctadecanoyl, n-C18:0) + 0.010648 Phosphatidylglycerol (14-methyl-hexadecanoyl, anteiso-C17) + 0.010648 Phosphatidylglycerol (15-methyl-hexadecanoyl, iso-C17) + 0.15452 L-phenylalanine + 0.0030965 Protoheme + 0.18435 L-proline + Protein biosynthesis + 0.0030965 Putrescine + 0.0030965 Pyridoxal 5-phosphate + 0.0030965 Ubiquinone-8 + 0.0030965 Riboflavin + RNA transcription + 0.17946 L-serine + 0.0030965 Siroheme + 0.0030965 sulfate + 0.0030965 Spermidine + 0.0030965 5,6,7,8-Tetrahydrofolate + 0.0030965 Thiamine diphosphate + 0.21107 L-threonine + 0.047202 L-tryptophan + 0.12068 L-tyrosine + 0.025011 Undecaprenyl diphosphate + 0.090832 UTP + 0.35223 L-valine + 0.0030965 Zinc -> 0.025011 Peptidoglycan polymer (n-1 subunits) + 40 ADP + 0.0030965 apoprotein + Produced biomass + 0.0030965 Cobinamide + 0.0030965 5,6-Dimethylbenzimidazole + 40 H+ + 39.9969 phosphate + 0.4846 Diphosphate | cytoplasm | - | - | -